One subsystem of blankName (saracardoso/Metabolic_Models), a genome-scale metabolic model of Homo sapiens: 169 reactions and 205 genes (part 1 of 2).

1. MAR01084, EC 2.3.2.2
   H+ + leukotriene C4 → 5-L-gamma-glutamyl + LTD4  (extracellular)
   Genes: GGT5 or GGT1 or GGTLC2 or GGT7 or GGT2P or GGTLC1 or GGT6
   Evidence: PMID 6122208
   MetaNetX MNXR113275 Closed in the default model.

2. MAR01085, EC 3.4.13.19
   H2O + LTD4 → glycine + leukotriene E4  (extracellular)
   Genes: DPEP1 or DPEP3 or DPEP2
   Evidence: PMID 3563417, 6293969
   KEGG R05055; MetaNetX MNXR109294 Closed in the default model.

3. MAR01088, EC 2.3.1.-
   CoA + H+ + N-acetyl-LTE4 ⇌ acetyl-CoA + leukotriene E4  (cytosol)
   Genes: ZDHHC6 or HHAT or LPCAT2 or NAT14 or SH3GLB1 or ZDHHC8 or PNPLA3 or NAA10 or PORCN or ZDHHC15 or PLA2G15 or ZDHHC2 or YKT6 or NAT9 or NAA40 or LPCAT3 or NAA50 or NAA60 or LPGAT1 or MBOAT7 or PLAAT2 or NAT10 or ZDHHC4 or ESCO1 or MBOAT2 or NAT8 or LIPT1 or LPCAT1 or ZDHHC7 or ZDHHC5 or ZDHHC1 or ZDHHC12 or ZDHHC3 or ZDHHC19 or NAT16 or ZDHHC16 or ESCO2 or MBOAT1 or LCLAT1 or NAA20 or ZDHHC24 or ZDHHC14 or ZDHHC21 or LPCAT4 or ZDHHC13 or ZDHHC22 or MBOAT4 or ZDHHC20 or DGAT2L6 or ZDHHC23 or SATL1 or ZDHHC17 or ZDHHC9 or ZDHHC11 or GLYATL3 or ZDHHC18 or ZDHHC11B or NAA80
   Evidence: PMID 9870464, 9755286, 10833489, 9526099
   MetaNetX MNXR103657

4. MAR01087
   H+ + leukotriene E4 → 11-trans-LTE4  (cytosol)

5. MAR01091, EC 2.3.1.-
   CoA + H+ + N-acetyl-LTE4 ⇌ acetyl-CoA + leukotriene E4  (nucleus)
   Genes: ZDHHC6 or HHAT or LPCAT2 or NAT14 or SH3GLB1 or ZDHHC8 or PNPLA3 or NAA10 or PORCN or ZDHHC15 or PLA2G15 or ZDHHC2 or YKT6 or NAT9 or NAA40 or LPCAT3 or NAA50 or NAA60 or LPGAT1 or MBOAT7 or PLAAT2 or NAT10 or ZDHHC4 or ESCO1 or MBOAT2 or NAT8 or LIPT1 or LPCAT1 or ZDHHC7 or ZDHHC5 or ZDHHC1 or ZDHHC12 or ZDHHC3 or ZDHHC19 or NAT16 or ZDHHC16 or ESCO2 or MBOAT1 or LCLAT1 or NAA20 or ZDHHC24 or ZDHHC14 or ZDHHC21 or LPCAT4 or ZDHHC13 or ZDHHC22 or MBOAT4 or ZDHHC20 or DGAT2L6 or ZDHHC23 or SATL1 or ZDHHC17 or ZDHHC9 or ZDHHC11 or GLYATL3 or ZDHHC18 or ZDHHC11B or NAA80
   Evidence: PMID 9870464, 9755286, 10833489, 9526099
   MetaNetX MNXR103657

6. MAR01093, EC 1.13.11.31, 1.13.11.34
   5,6-epoxytetraene + H2O + NADP+ ⇌ H+ + leukotriene A4 + NADPH + O2  (cytosol)
   Genes: ALOX5 or ALOX12
   Evidence: PMID 10224163, 9870464, 11323741
   MetaNetX MNXR103781

7. MAR01080, EC 3.3.2.6, 3.4.11.6
   H2O + leukotriene A4 → leukotriene B4  (cytosol)
   Genes: LTA4H or RNPEP
   Evidence: PMID 6490615, 2995393
   Rhea 22325, 22324; KEGG R03057; MetaNetX MNXR107919

8. MAR01100, EC 1.1.1.184
   leukotriene B4 + NAD+ → 12-keto-LTB4 + H+ + NADH  (cytosol)
   Genes: DHRS4 or CBR1 or CBR3
   Evidence: PMID 9862787, 11368003, 9799565
   KEGG R03863; MetaNetX MNXR103764, MNXR108484

9. MAR01107, EC 1.14.13.30
   12-keto-LTB4 + H+ + NADPH + O2 → 12-oxo-20-hydroxy-LTB4 + H2O + NADP+  (cytosol)
   Genes: CYP4F11 or CYP4F22 or CYP4F2 or CYP4F8 or CYP4F3
   Evidence: PMID 9799565, 9862787, 11368003
   MetaNetX MNXR103772

10. MAR01109, EC 1.14.13.30
   12-oxo-20-hydroxy-LTB4 + H+ + NADPH + O2 → 12-oxo-20-dihydroxy-LTB4 + H2O + NADP+  (cytosol)
   Genes: CYP4F11 or CYP4F22 or CYP4F2 or CYP4F8 or CYP4F3
   Evidence: PMID 9799565, 9862787, 11368003
   MetaNetX MNXR103773

11. MAR01111, EC 1.14.13.30
   12-oxo-20-dihydroxy-LTB4 + H+ + NADPH + O2 → 12-oxo-20-trihydroxy-LTB4 + H2O + NADP+  (cytosol)
   Genes: CYP4F11 or CYP4F22 or CYP4F2 or CYP4F8 or CYP4F3
   Evidence: PMID 9799565, 9862787, 11368003
   MetaNetX MNXR103774

12. MAR01114
   12-oxo-20-carboxy-LTB4 + H+ + H2O ⇌ 12-oxo-20-trihydroxy-LTB4  (cytosol)
   Evidence: PMID 9799565, 9862787, 11368003
   MetaNetX MNXR103776

13. MAR01113
   12,20-dioxo-LTB4 + H2O ⇌ 12-oxo-20-dihydroxy-LTB4  (cytosol)
   Evidence: PMID 9799565, 9862787, 11368003
   MetaNetX MNXR103775

14. MAR01119, EC 2.5.1.18
   12-keto-LTB4 + GSH ⇌ 12-oxo-c-LTB3  (cytosol)
   Genes: MGST1 or GSTO2 or GSTP1 or MGST2 or GSTT2 or GSTZ1 or GSTT2B or GSTM1 or GSTM5 or GSTM3 or MGST3 or PTGES or GSTO1 or HPGDS or GSTM4 or GSTA4 or GSTA3 or GSTA5 or GSTK1 or GSTM2 or GSTA1 or GSTA2
   Evidence: PMID 8244977
   MetaNetX MNXR103551

15. MAR01123, EC 1.1.1.184
   10,11-dihydro-12R-hydroxy-LTC4 + NADP+ ⇌ 12-oxo-c-LTB3 + H+ + NADPH  (cytosol)
   Genes: DHRS4 or CBR1 or CBR3
   Evidence: PMID 8244977
   MetaNetX MNXR103552

16. MAR01228, EC 1.3.1.-
   12-keto-LTB4 + H+ + NADH → 10,11-dihydro-12-oxo-LTB4 + NAD+  (cytosol)
   Genes: PTGR1 or HSD17B12 or TECRL
   Evidence: PMID 9862787, 8244977
   MetaNetX MNXR103897 Closed in the default model.

17. MAR01231, EC 1.1.1.184
   10,11-dihydro-12-oxo-LTB4 + H+ + NADPH → 10,11-dihydro-LTB4 + NADP+  (cytosol)
   Genes: DHRS4 or CBR1 or CBR3
   Evidence: PMID 9862787, 8244977
   MetaNetX MNXR103900

18. MAR01234, EC 1.14.13.30
   10,11-dihydro-LTB4 + H+ + NADPH + O2 → 20-OH-10,11-dihydro-LTB4 + H2O + NADP+  (cytosol)
   Genes: CYP4F11 or CYP4F22 or CYP4F2 or CYP4F8 or CYP4F3
   Evidence: PMID 9862787, 8244977
   MetaNetX MNXR103902

19. MAR01236, EC 1.14.13.30
   20-OH-10,11-dihydro-LTB4 + H+ + NADPH + O2 → 10,11-dihydro-20-dihydroxy-LTB4 + H2O + NADP+  (cytosol)
   Genes: CYP4F11 or CYP4F22 or CYP4F2 or CYP4F8 or CYP4F3
   Evidence: PMID 9862787, 8244977
   MetaNetX MNXR103904

20. MAR01238, EC 1.14.13.30
   10,11-dihydro-20-dihydroxy-LTB4 + H+ + NADPH + O2 → 10,11-dihydro-20-trihydroxy-LTB4 + H2O + NADP+  (cytosol)
   Genes: CYP4F11 or CYP4F22 or CYP4F2 or CYP4F8 or CYP4F3
   Evidence: PMID 9862787, 8244977
   MetaNetX MNXR103903

21. MAR01241
   10,11-dihydro-20-trihydroxy-LTB4 ⇌ 20-COOH-10,11-dihydro-LTB4 + H+ + H2O  (cytosol)
   MetaNetX MNXR103905

22. MAR01244, EC 1.1.1.184
   20-COOH-10,11-dihydro-LTB4 + NADP+ → 20-COOH-LTB4 + H+ + NADPH  (cytosol)
   Genes: DHRS4 or CBR1 or CBR3
   Evidence: PMID 9862787, 8847485
   MetaNetX MNXR103987

23. MAR01132, EC 1.2.1.3
   20-COOH-LTB4 + 2 H+ + NADH ⇌ 20-oxo-LTB4 + H2O + NAD+  (cytosol)
   Genes: ALDH3A2 or ALDH2 or ALDH1B1 or ALDH9A1 or ALDH7A1
   Evidence: PMID 9799565, 9862787, 11368003
   MetaNetX MNXR103766

24. MAR01129, EC 1.1.1.1
   20-OH-LTB4 + NAD+ ⇌ 20-oxo-LTB4 + H+ + NADH  (cytosol)
   Genes: ADHFE1 or ADH6 or ADH1A or ADH7 or ADH1B or ADH5 or ADH4 or ADH1C
   Evidence: PMID 9862787, 11368003, 9799565
   MetaNetX MNXR103765

25. MAR01248, EC 6.2.1.3
   20-COOH-LTB4 + ATP + CoA → 20-CoA-20-oxo-LTB4 + AMP + PPi  (cytosol)
   Genes: ACSL4 or ACSBG1 or ACSL3 or ACSBG2 or SLC27A2 or ACSL1 or ACSL6 or ACSL5 or MEIKIN
   Evidence: PMID 9784915
   MetaNetX MNXR103965 Closed in the default model.

26. MAR01263, EC 6.2.1.3
   10,11-dihydro-LTB4-CoA + AMP + PPi ⇌ 10,11-dihydro-LTB4 + ATP + CoA  (cytosol)
   Genes: ACSL4 or ACSBG1 or ACSL3 or ACSBG2 or SLC27A2 or ACSL1 or ACSL6 or ACSL5 or MEIKIN
   Evidence: PMID 9784915
   MetaNetX MNXR103910

27. MAR01280, EC 1.1.1.184
   10,11-dihydro-12-epi-LTB4 + NADP+ ⇌ 10,11-dihydro-12-oxo-LTB4 + H+ + NADPH  (cytosol)
   Genes: DHRS4 or CBR1 or CBR3

28. MAR01126, EC 1.14.13.30
   H+ + leukotriene B4 + NADPH + O2 → 20-OH-LTB4 + H2O + NADP+  (cytosol)
   Genes: CYP4F11 or CYP4F22 or CYP4F2 or CYP4F8 or CYP4F3
   KEGG R03866; MetaNetX MNXR108486 Closed in the default model.

29. MAR01137, EC 1.14.13.30
   20-OH-LTB4 + H+ + NADPH + O2 → 20-dihydroxy-LTB4 + H2O + NADP+  (cytosol)
   Genes: CYP4F11 or CYP4F22 or CYP4F2 or CYP4F8 or CYP4F3
   Evidence: PMID 9799565, 9862787, 11368003
   KEGG R03866; MetaNetX MNXR103768

30. MAR01139, EC 1.14.13.30
   20-dihydroxy-LTB4 + H+ + NADPH + O2 → 20-trihydroxy-LTB4 + H2O + NADP+  (cytosol)
   Genes: CYP4F11 or CYP4F22 or CYP4F2 or CYP4F8 or CYP4F3
   Evidence: PMID 9799565, 9862787, 11368003
   MetaNetX MNXR103769

31. MAR01081, EC 4.4.1.20
   GSH + leukotriene A4 → leukotriene C4  (cytosol)
   Genes: LTC4S
   Evidence: PMID 8052639, 7937884
   Rhea 17619, 17617; KEGG R03059; MetaNetX MNXR101248

32. MAR04796, EC 2.3.2.2
   H2O + leukotriene C4 → glutamate + LTD4  (cytosol)
   Genes: GGT5 or GGT1 or GGTLC2 or GGT7 or GGT2P or GGT6 or GGTLC3
   Evidence: PMID 1968061
   KEGG R09875; MetaNetX MNXR100134, MNXR108487 Closed in the default model.

33. MAR01092
   H2O + leukotriene A4 → 12-epi-LTB4  (cytosol)

34. MAR01096, EC 1.13.11.31, 1.13.11.34
   H+ + leukotriene A4 + NADPH + O2 → 5,6-epoxytetraene + H2O + NADP+  (nucleus)
   Genes: ALOX5 or ALOX12
   Evidence: PMID 10224163, 9870464, 11323741
   MetaNetX MNXR103781 Closed in the default model.

35. MAR01098, EC 1.1.1.-
   13,14-dihydro-15-oxo-lipoxin A4 + NADP+ ⇌ 15-oxo-lipoxin A4 + H+ + NADPH  (cytosol)
   Genes: HSD17B14 or HSD3B7 or DHRS2 or HTATIP2 or RDH10 or MDH1B or RDH12 or CBR4 or CTBP1 or RDH13 or BDH2 or HSD11B1L or SDR9C7 or SDR16C5 or HSD11B2 or SDR42E2 or SDR42E1 or WWOX or AKR1C1 or ADH5 or AKR1B10 or HSD17B11 or AKR1C4 or HSD17B8 or AKR1B15 or RDH14
   Evidence: PMID 10837478
   MetaNetX MNXR103587

36. MAR01097, EC 1.1.1.141
   15-oxo-lipoxin A4 + H+ + NADH ⇌ lipoxin A4 + NAD+  (cytosol)
   Genes: HPGD

37. MAR01099, EC 1.1.1.141
   13,14-dihydro-15-oxo-lipoxin A4 + H+ + NADPH ⇌ 13,14-dihydro-lipoxin A4 + NADP+  (cytosol)
   Genes: HPGD

38. MAR01101, EC 1.1.1.184
   leukotriene B4 + NAD+ → 12-keto-LTB4 + H+ + NADH  (mitochondria)
   Genes: DHRS4 or CBR1 or CBR3
   Evidence: PMID 9862787, 11368003, 9799565
   KEGG R03863; MetaNetX MNXR103764, MNXR108484

39. MAR01120, EC 2.5.1.18
   12-keto-LTB4 + GSH ⇌ 12-oxo-c-LTB3  (mitochondria)
   Genes: MGST1 or GSTO2 or GSTP1 or MGST2 or GSTT2 or GSTZ1 or GSTT2B or GSTM1 or GSTM5 or GSTM3 or MGST3 or PTGES or GSTO1 or HPGDS or GSTM4 or GSTA4 or GSTA3 or GSTA5 or GSTK1 or GSTM2 or GSTA1 or GSTA2
   Evidence: PMID 8244977
   MetaNetX MNXR103551

40. MAR01124, EC 1.1.1.184
   10,11-dihydro-12R-hydroxy-LTC4 + NADP+ ⇌ 12-oxo-c-LTB3 + H+ + NADPH  (mitochondria)
   Genes: DHRS4 or CBR1 or CBR3
   Evidence: PMID 8244977
   MetaNetX MNXR103552

41. MAR01229, EC 1.3.1.-
   12-keto-LTB4 + H+ + NADH → 10,11-dihydro-12-oxo-LTB4 + NAD+  (mitochondria)
   Genes: PTGR1 or HSD17B12 or TECRL
   Evidence: PMID 9862787, 8244977
   MetaNetX MNXR103898

42. MAR01232, EC 1.1.1.184
   10,11-dihydro-12-oxo-LTB4 + H+ + NADPH → 10,11-dihydro-LTB4 + NADP+  (mitochondria)
   Genes: DHRS4 or CBR1 or CBR3
   Evidence: PMID 9862787, 8244977
   MetaNetX MNXR103901

43. MAR01264, EC 6.2.1.3
   10,11-dihydro-LTB4-CoA + AMP + PPi ⇌ 10,11-dihydro-LTB4 + ATP + CoA  (mitochondria)
   Genes: ACSL4 or ACSBG1 or ACSL3 or ACSBG2 or SLC27A2 or ACSL1 or ACSL6 or ACSL5 or MEIKIN
   Evidence: PMID 9784915
   MetaNetX MNXR103911

44. MAR01281, EC 1.1.1.184
   10,11-dihydro-12-epi-LTB4 + NADP+ ⇌ 10,11-dihydro-12-oxo-LTB4 + H+ + NADPH  (mitochondria)
   Genes: DHRS4 or CBR1 or CBR3

45. MAR01102, EC 1.1.1.184
   leukotriene B4 + NADP+ → 12-keto-LTB4 + H+ + NADPH  (mitochondria)
   Genes: DHRS4 or CBR1 or CBR3
   Evidence: PMID 7929234, 1326548
   KEGG R03864; MetaNetX MNXR103916, MNXR108485

46. MAR01103, EC 1.1.1.184
   leukotriene B4 + NAD+ → 12-keto-LTB4 + H+ + NADH  (endoplasmic reticulum)
   Genes: DHRS4 or CBR1 or CBR3
   Evidence: PMID 9862787, 11368003, 9799565
   KEGG R03863; MetaNetX MNXR103764, MNXR108484

47. MAR01108, EC 1.14.13.30
   12-keto-LTB4 + H+ + NADPH + O2 → 12-oxo-20-hydroxy-LTB4 + H2O + NADP+  (endoplasmic reticulum)
   Genes: CYP4F11 or CYP4F22 or CYP4F2 or CYP4F8 or CYP4F3
   Evidence: PMID 9799565, 9862787, 11368003
   MetaNetX MNXR103772

48. MAR01110, EC 1.14.13.30
   12-oxo-20-hydroxy-LTB4 + H+ + NADPH + O2 → 12-oxo-20-dihydroxy-LTB4 + H2O + NADP+  (endoplasmic reticulum)
   Genes: CYP4F11 or CYP4F22 or CYP4F2 or CYP4F8 or CYP4F3
   Evidence: PMID 9799565, 9862787, 11368003
   MetaNetX MNXR103773

49. MAR01112, EC 1.14.13.30
   12-oxo-20-dihydroxy-LTB4 + H+ + NADPH + O2 → 12-oxo-20-trihydroxy-LTB4 + H2O + NADP+  (endoplasmic reticulum)
   Genes: CYP4F11 or CYP4F22 or CYP4F2 or CYP4F8 or CYP4F3
   Evidence: PMID 9799565, 9862787, 11368003
   MetaNetX MNXR103774

50. MAR01115
   12-oxo-20-carboxy-LTB4 + H+ + H2O ⇌ 12-oxo-20-trihydroxy-LTB4  (endoplasmic reticulum)
   Evidence: PMID 9799565, 9862787, 11368003

51. MAR01121, EC 2.5.1.18
   12-keto-LTB4 + GSH ⇌ 12-oxo-c-LTB3  (endoplasmic reticulum)
   Genes: MGST1 or GSTO2 or GSTP1 or MGST2 or GSTT2 or GSTZ1 or GSTT2B or GSTM1 or GSTM5 or GSTM3 or MGST3 or PTGES or GSTO1 or HPGDS or GSTM4 or GSTA4 or GSTA3 or GSTA5 or GSTK1 or GSTM2 or GSTA1 or GSTA2
   Evidence: PMID 8244977
   MetaNetX MNXR103551

52. MAR01105, EC 1.1.1.184
   leukotriene B4 + NADP+ → 12-keto-LTB4 + H+ + NADPH  (peroxisome)
   Genes: DHRS4 or CBR1 or CBR3
   Evidence: PMID 7929234, 1326548
   KEGG R03864; MetaNetX MNXR103916, MNXR108485

53. MAR01122, EC 2.5.1.18
   12-keto-LTB4 + GSH ⇌ 12-oxo-c-LTB3  (peroxisome)
   Genes: MGST1 or GSTO2 or GSTP1 or MGST2 or GSTT2 or GSTZ1 or GSTT2B or GSTM1 or GSTM5 or GSTM3 or MGST3 or PTGES or GSTO1 or HPGDS or GSTM4 or GSTA4 or GSTA3 or GSTA5 or GSTK1 or GSTM2 or GSTA1 or GSTA2
   Evidence: PMID 8244977
   MetaNetX MNXR103551

54. MAR01125, EC 1.1.1.184
   10,11-dihydro-12R-hydroxy-LTC4 + NADP+ ⇌ 12-oxo-c-LTB3 + H+ + NADPH  (peroxisome)
   Genes: DHRS4 or CBR1 or CBR3
   Evidence: PMID 8244977
   MetaNetX MNXR103552

55. MAR01230, EC 1.3.1.-
   12-keto-LTB4 + H+ + NADH → 10,11-dihydro-12-oxo-LTB4 + NAD+  (peroxisome)
   Genes: PTGR1 or HSD17B12 or TECRL
   Evidence: PMID 9862787, 8244977
   MetaNetX MNXR103898

56. MAR01233, EC 1.1.1.184
   10,11-dihydro-12-oxo-LTB4 + H+ + NADPH → 10,11-dihydro-LTB4 + NADP+  (peroxisome)
   Genes: DHRS4 or CBR1 or CBR3
   Evidence: PMID 9862787, 8244977
   MetaNetX MNXR103901

57. MAR01266, EC 6.2.1.3
   10,11-dihydro-LTB4-CoA + AMP + PPi ⇌ 10,11-dihydro-LTB4 + ATP + CoA  (peroxisome)
   Genes: ACSL4 or ACSBG1 or ACSL3 or ACSBG2 or SLC27A2 or ACSL1 or ACSL6 or ACSL5 or MEIKIN
   Evidence: PMID 9784915
   MetaNetX MNXR103911

58. MAR01282, EC 1.1.1.184
   10,11-dihydro-12-epi-LTB4 + NADP+ ⇌ 10,11-dihydro-12-oxo-LTB4 + H+ + NADPH  (peroxisome)
   Genes: DHRS4 or CBR1 or CBR3

59. MAR01106, EC 1.1.1.184
   leukotriene B4 + NAD+ → 12-keto-LTB4 + H+ + NADH  (peroxisome)
   Genes: DHRS4 or CBR1 or CBR3
   Evidence: PMID 9862787, 11368003, 9799565
   KEGG R03863; MetaNetX MNXR103764, MNXR108484

60. MAR01116, EC 1.1.1.184
   12-oxo-10,11-dihydro-20-COOH-LTB4 + NADP+ ⇌ 12-oxo-20-carboxy-LTB4 + H+ + NADPH  (cytosol)
   Genes: DHRS4 or CBR1 or CBR3
   Evidence: PMID 8244977, 9862787
   MetaNetX MNXR103986

61. MAR01117, EC 1.1.1.184
   12-oxo-10,11-dihydro-20-COOH-LTB4 + NADP+ ⇌ 12-oxo-20-carboxy-LTB4 + H+ + NADPH  (endoplasmic reticulum)
   Genes: DHRS4 or CBR1 or CBR3
   Evidence: PMID 8244977, 9862787
   MetaNetX MNXR103986

62. MAR01127, EC 1.14.13.30
   H+ + leukotriene B4 + NADPH + O2 → 20-OH-LTB4 + H2O + NADP+  (mitochondria)
   Genes: CYP4F11 or CYP4F22 or CYP4F2 or CYP4F8 or CYP4F3
   KEGG R03866; MetaNetX MNXR108486 Closed in the default model.

63. MAR01130, EC 1.1.1.1
   20-OH-LTB4 + NAD+ → 20-oxo-LTB4 + H+ + NADH  (mitochondria)
   Genes: ADHFE1 or ADH6 or ADH1A or ADH7 or ADH1B or ADH5 or ADH4 or ADH1C
   Evidence: PMID 9862787, 11368003, 9799565
   MetaNetX MNXR103765 Closed in the default model.

64. MAR01128, EC 1.14.13.30
   H+ + leukotriene B4 + NADPH + O2 → 20-OH-LTB4 + H2O + NADP+  (endoplasmic reticulum)
   Genes: CYP4F11 or CYP4F22 or CYP4F2 or CYP4F8 or CYP4F3
   KEGG R03866; MetaNetX MNXR108486 Closed in the default model.

65. MAR01131, EC 1.1.1.1
   20-OH-LTB4 + NAD+ → 20-oxo-LTB4 + H+ + NADH  (endoplasmic reticulum)
   Genes: ADHFE1 or ADH6 or ADH1A or ADH7 or ADH1B or ADH5 or ADH4 or ADH1C
   Evidence: PMID 9862787, 11368003, 9799565
   MetaNetX MNXR103765 Closed in the default model.

66. MAR01138, EC 1.14.13.30
   20-OH-LTB4 + H+ + NADPH + O2 → 20-dihydroxy-LTB4 + H2O + NADP+  (endoplasmic reticulum)
   Genes: CYP4F11 or CYP4F22 or CYP4F2 or CYP4F8 or CYP4F3
   Evidence: PMID 9799565, 9862787, 11368003
   KEGG R03866; MetaNetX MNXR103768 Closed in the default model.

67. MAR01136
   20-dihydroxy-LTB4 → 20-oxo-LTB4 + H2O  (endoplasmic reticulum)
   Evidence: PMID 9799565, 9862787, 11368003
   MetaNetX MNXR103771 Closed in the default model.

68. MAR01140, EC 1.14.13.30
   20-dihydroxy-LTB4 + H+ + NADPH + O2 → 20-trihydroxy-LTB4 + H2O + NADP+  (endoplasmic reticulum)
   Genes: CYP4F11 or CYP4F22 or CYP4F2 or CYP4F8 or CYP4F3
   Evidence: PMID 9799565, 9862787, 11368003
   MetaNetX MNXR103769 Closed in the default model.

69. MAR01134, EC 1.2.1.3
   20-COOH-LTB4 + 2 H+ + NADH → 20-oxo-LTB4 + H2O + NAD+  (endoplasmic reticulum)
   Genes: ALDH3A2 or ALDH2 or ALDH1B1 or ALDH9A1 or ALDH7A1
   Evidence: PMID 9799565, 9862787, 11368003
   MetaNetX MNXR103766 Closed in the default model.

70. MAR01142
   20-COOH-LTB4 + H+ + H2O → 20-trihydroxy-LTB4  (endoplasmic reticulum)
   Evidence: PMID 9799565, 9862787, 11368003
   MetaNetX MNXR103770 Closed in the default model.

71. MAR01146, EC 1.1.1.184
   5-oxo-6-trans-LTB4 + H+ + NADPH ⇌ 6-trans-LTB4 + NADP+  (cytosol)
   Genes: DHRS4 or CBR1 or CBR3
   Evidence: PMID 9694844
   MetaNetX MNXR103868

72. MAR01147, EC 1.1.1.184
   5-oxo-6-trans-LTB4 + H+ + NADPH ⇌ 6-trans-LTB4 + NADP+  (mitochondria)
   Genes: DHRS4 or CBR1 or CBR3
   Evidence: PMID 9694844
   MetaNetX MNXR103869

73. MAR01148, EC 1.1.1.184
   5-oxo-6-trans-LTB4 + H+ + NADPH ⇌ 6-trans-LTB4 + NADP+  (peroxisome)
   Genes: DHRS4 or CBR1 or CBR3
   Evidence: PMID 9694844
   MetaNetX MNXR103869

74. MAR01149
   5-oxo-6-trans-LTB4 + H+ + NADPH ⇌ 6,7-dihydro-5-oxo-LTB4 + NADP+  (cytosol)
   Genes: CYP3A43 or CYP2D6 or CYP3A5 or CYP2C18 or CYP2E1 or CYP2J2 or CYP19A1 or CYP1B1 or CYP2C9 or CYP2C8 or CYP1A1 or CYP1A2 or CYP4B1 or CYP2U1 or CYP3A4 or CYP3A7 or CYP2S1 or CYP4F11 or CYP4Z1 or CYP4F12 or CYP4X1 or CYP4F8 or CYP2B6 or CYP2F1 or CYP2A13 or CYP2A7 or CYP2A6 or CYP3A7-CYP3A51P
   MetaNetX MNXR103870

75. MAR01153, EC 1.14.14.1
   6,7-dihydro-5-oxo-LTB4 + H+ + NADPH ⇌ 6,7-dihydro-LTB4 + NADP+  (cytosol)
   Genes: CYP3A43 or CYP2D6 or CYP3A5 or CYP2C18 or CYP2E1 or CYP2J2 or CYP19A1 or CYP1B1 or CYP2C9 or CYP2C8 or CYP1A1 or CYP1A2 or CYP4B1 or CYP2U1 or CYP3A4 or CYP3A7 or CYP2C19 or CYP2S1 or CYP4F11 or CYP4Z1 or CYP4F12 or CYP4X1 or CYP4F8 or CYP2B6 or CYP2F1 or CYP2A13 or CYP2A7 or CYP2A6 or CYP3A7-CYP3A51P
   Evidence: PMID 9694844
   MetaNetX MNXR103871

76. MAR01157, EC 6.2.1.3
   5-oxo-12(R)-hydroxy-eicosa-(8E,10E,14Z)-trienoyl-CoA + AMP + PPi ⇌ 6,7-dihydro-5-oxo-LTB4 + ATP + CoA  (cytosol)
   Genes: ACSL4 or ACSBG1 or ACSL3 or ACSBG2 or SLC27A2 or ACSL1 or ACSL6 or ACSL5 or MEIKIN
   Evidence: PMID 9784915
   MetaNetX MNXR103873

77. MAR01150
   5-oxo-6-trans-LTB4 + H+ + NADPH ⇌ 6,7-dihydro-5-oxo-LTB4 + NADP+  (mitochondria)
   Genes: CYP3A43 or CYP2D6 or CYP3A5 or CYP2C18 or CYP2E1 or CYP2J2 or CYP19A1 or CYP1B1 or CYP2C9 or CYP2C8 or CYP1A1 or CYP1A2 or CYP4B1 or CYP2U1 or CYP3A4 or CYP3A7 or CYP2S1 or CYP4F11 or CYP4Z1 or CYP4F12 or CYP4X1 or CYP4F8 or CYP2B6 or CYP2F1 or CYP2A13 or CYP2A7 or CYP2A6 or CYP3A7-CYP3A51P
   MetaNetX MNXR103870

78. MAR01154, EC 1.14.14.1
   6,7-dihydro-5-oxo-LTB4 + H+ + NADPH ⇌ 6,7-dihydro-LTB4 + NADP+  (mitochondria)
   Genes: CYP3A43 or CYP2D6 or CYP3A5 or CYP2C18 or CYP2E1 or CYP2J2 or CYP19A1 or CYP1B1 or CYP2C9 or CYP2C8 or CYP1A1 or CYP1A2 or CYP4B1 or CYP2U1 or CYP3A4 or CYP3A7 or CYP2C19 or CYP2S1 or CYP4F11 or CYP4Z1 or CYP4F12 or CYP4X1 or CYP4F8 or CYP2B6 or CYP2F1 or CYP2A13 or CYP2A7 or CYP2A6 or CYP3A7-CYP3A51P
   Evidence: PMID 9694844

79. MAR01151
   5-oxo-6-trans-LTB4 + H+ + NADPH ⇌ 6,7-dihydro-5-oxo-LTB4 + NADP+  (endoplasmic reticulum)
   Genes: CYP3A43 or CYP2D6 or CYP3A5 or CYP2C18 or CYP2E1 or CYP2J2 or CYP19A1 or CYP1B1 or CYP2C9 or CYP2C8 or CYP1A1 or CYP1A2 or CYP4B1 or CYP2U1 or CYP3A4 or CYP3A7 or CYP2S1 or CYP4F11 or CYP4Z1 or CYP4F12 or CYP4X1 or CYP4F8 or CYP2B6 or CYP2F1 or CYP2A13 or CYP2A7 or CYP2A6 or CYP3A7-CYP3A51P
   MetaNetX MNXR103870

80. MAR01155, EC 1.14.14.1
   6,7-dihydro-5-oxo-LTB4 + H+ + NADPH ⇌ 6,7-dihydro-LTB4 + NADP+  (endoplasmic reticulum)
   Genes: CYP3A43 or CYP2D6 or CYP3A5 or CYP2C18 or CYP2E1 or CYP2J2 or CYP19A1 or CYP1B1 or CYP2C9 or CYP2C8 or CYP1A1 or CYP1A2 or CYP4B1 or CYP2U1 or CYP3A4 or CYP3A7 or CYP2C19 or CYP2S1 or CYP4F11 or CYP4Z1 or CYP4F12 or CYP4X1 or CYP4F8 or CYP2B6 or CYP2F1 or CYP2A13 or CYP2A7 or CYP2A6 or CYP3A7-CYP3A51P
   Evidence: PMID 9694844
   MetaNetX MNXR103871

81. MAR01152
   5-oxo-6-trans-LTB4 + H+ + NADPH ⇌ 6,7-dihydro-5-oxo-LTB4 + NADP+  (peroxisome)
   Genes: CYP3A43 or CYP2D6 or CYP3A5 or CYP2C18 or CYP2E1 or CYP2J2 or CYP19A1 or CYP1B1 or CYP2C9 or CYP2C8 or CYP1A1 or CYP1A2 or CYP4B1 or CYP2U1 or CYP3A4 or CYP3A7 or CYP2S1 or CYP4F11 or CYP4Z1 or CYP4F12 or CYP4X1 or CYP4F8 or CYP2B6 or CYP2F1 or CYP2A13 or CYP2A7 or CYP2A6 or CYP3A7-CYP3A51P
   MetaNetX MNXR103870

82. MAR01156, EC 1.14.14.1
   6,7-dihydro-5-oxo-LTB4 + H+ + NADPH ⇌ 6,7-dihydro-LTB4 + NADP+  (peroxisome)
   Genes: CYP3A43 or CYP2D6 or CYP3A5 or CYP2C18 or CYP2E1 or CYP2J2 or CYP19A1 or CYP1B1 or CYP2C9 or CYP2C8 or CYP1A1 or CYP1A2 or CYP4B1 or CYP2U1 or CYP3A4 or CYP3A7 or CYP2C19 or CYP2S1 or CYP4F11 or CYP4Z1 or CYP4F12 or CYP4X1 or CYP4F8 or CYP2B6 or CYP2F1 or CYP2A13 or CYP2A7 or CYP2A6 or CYP3A7-CYP3A51P
   Evidence: PMID 9694844

83. MAR01158, EC 6.2.1.3
   5-oxo-12(R)-hydroxy-eicosa-(8E,10E,14Z)-trienoyl-CoA + AMP + PPi → 6,7-dihydro-5-oxo-LTB4 + ATP + CoA  (mitochondria)
   Genes: ACSL4 or ACSBG1 or ACSL3 or ACSBG2 or SLC27A2 or ACSL1 or ACSL6 or ACSL5 or MEIKIN
   Evidence: PMID 9784915
   MetaNetX MNXR103874 Closed in the default model.

Subsystem: Leukotriene metabolism